Lactobacillus sp. wkB8 (Tjmoutinho/Lactobacillus): Geraniol degradation
Organism: Lactobacillus sp. wkB8
3 reactions and 1 gene.
The model file names no subsystems; reactions are grouped by the subsystem or pathway that their identifiers have in BiGG, VMH, KEGG or MetaCyc, so a group may be only a fragment of its pathway.

1. rxn07875, EC 1.2.1.-, 1.2.1.86
   H2O + NAD + Geranial <-> NADH + 2 H+ + Geranic acid  (cytosol)
   Genes: 1545702_._3_._peg_._1696

2. rxn07876, EC 1.2.1.-
   H2O + NAD + (R)-(+)-Citronellal <-> NADH + 2 H+ + Citronellate  (cytosol)
   Genes: 1545702_._3_._peg_._1696

3. rxn07885, EC 1.2.1.-
   H2O + NAD + (S)-(-)-Citronellal <-> NADH + 2 H+ + Citronellate  (cytosol)
   Genes: 1545702_._3_._peg_._1696